Reactions with no subsystem in Lysinibacillus sphaericus (strain C3-41) (part 4 of 5)
Subsystem of Path2Models BMID000000141813, a genome-scale metabolic model of Lysinibacillus sphaericus (strain C3-41). It holds 729 reactions and 581 genes.

428. MNXR64084_i, EC 2.3.1.41
   a cis-delta15-C34:1-[acp] + a malonyl-[acp] ⇌ a cis-delta17-3-oxo-C36:1-[acp] + CO(2) + holo-[acyl-carrier protein]  (intracellular)
   Genes: MetaCyc_GJEL_1259_MONOMER or MetaCyc_GJEL_1260_MONOMER or MetaCyc_GJEL_2811_MONOMER

429. MNXR64009_i, EC 2.3.1.41
   a cis-delta17-C36:1-[acp] + a malonyl-[acp] ⇌ a cis-delta19-3-oxo-C38:1-[acp] + CO(2) + holo-[acyl-carrier protein]  (intracellular)
   Genes: MetaCyc_GJEL_1259_MONOMER or MetaCyc_GJEL_1260_MONOMER or MetaCyc_GJEL_2811_MONOMER

430. MNXR64012_i, EC 1.1.1.100
   H(+) + a cis-delta19-3-oxo-C38:1-[acp] + NADPH ⇌ a cis-delta19-3-hydroxyC38:1-[acp] + NADP(+)  (intracellular)

431. MNXR23894_i
   H(+) + a cis-vaccen-2-enoyl-[acp] + NADPH ⇌ a cis-vaccenoyl-[acp] + NADP(+)  (intracellular)

432. MNXR37890_i, EC 3.1.2.14
   H(+) + cis-vaccenate + holo-[acyl-carrier protein] ⇌ a cis-vaccenoyl-[acp] + H2O  (intracellular)

433. MNXR20718_i, EC 1.-.-.-
   an oxidized nitroaromatic compound + NADPH ⇌ a reduced nitroaromatic compound + NADP(+)  (intracellular)
   Genes: MetaCyc_GJEL_167_MONOMER or MetaCyc_GJEL_2186_MONOMER or MetaCyc_GJEL_3202_MONOMER

434. MNXR64024_i, EC 1.1.1.100
   H(+) + a cis,cis-delta5,23-3-oxo-C42:2-[acp] + NADPH ⇌ a cis,cis-delta5,23-3-hydroxyC42:2-[acp] + NADP(+)  (intracellular)
   Genes: MetaCyc_GJEL_265_MONOMER or MetaCyc_GJEL_1561_MONOMER or MetaCyc_GJEL_1664_MONOMER or MetaCyc_GJEL_2081_MONOMER or MetaCyc_GJEL_2552_MONOMER or MetaCyc_GJEL_2952_MONOMER or MetaCyc_GJEL_2960_MONOMER or MetaCyc_GJEL_3223_MONOMER or MetaCyc_GJEL_4533_MONOMER

435. MNXR24442_i, EC 1.1.1.100
   NADPH + a 3-oxo-behenoyl-[acp] ⇌ NADP(+) + a (R)-3-hydroxybehenoyl-[acp]  (intracellular)
   Genes: MetaCyc_GJEL_265_MONOMER or MetaCyc_GJEL_1561_MONOMER or MetaCyc_GJEL_1664_MONOMER or MetaCyc_GJEL_2081_MONOMER or MetaCyc_GJEL_2552_MONOMER or MetaCyc_GJEL_2952_MONOMER or MetaCyc_GJEL_2960_MONOMER or MetaCyc_GJEL_3223_MONOMER or MetaCyc_GJEL_4533_MONOMER

436. MNXR19616_i, EC 1.1.1.100
   H(+) + NADPH + a 3-oxoacyl-[acp] ⇌ NADP(+) + a (3R)-3-hydroxyacyl-[acyl-carrier protein]  (intracellular)
   Genes: MetaCyc_GJEL_265_MONOMER or MetaCyc_GJEL_1561_MONOMER or MetaCyc_GJEL_1664_MONOMER or MetaCyc_GJEL_2081_MONOMER or MetaCyc_GJEL_2552_MONOMER or MetaCyc_GJEL_2952_MONOMER or MetaCyc_GJEL_2960_MONOMER or MetaCyc_GJEL_3223_MONOMER or MetaCyc_GJEL_4533_MONOMER

437. MNXR19611_i, EC 4.2.1.59
   H2O + a trans-2-enoyl-[acyl-carrier protein] ⇌ a (3R)-3-hydroxyacyl-[acyl-carrier protein]  (intracellular)

438. MNXR21510_i, EC 1.1.1.100
   H(+) + a 3-oxo-pimelyl-[acp] methyl ester + NADPH ⇌ a 3R-hydroxypimelyl-[acp] methyl ester + NADP(+)  (intracellular)

439. MNXR64040_i, EC 1.1.1.100
   H(+) + a cis,cis-delta7,19-3-oxo-C38:2-[acp] + NADPH ⇌ a cis,cis-delta7,19-3-hydroxyC38:2-[acp] + NADP(+)  (intracellular)
   Genes: MetaCyc_GJEL_265_MONOMER or MetaCyc_GJEL_1561_MONOMER or MetaCyc_GJEL_1664_MONOMER or MetaCyc_GJEL_2081_MONOMER or MetaCyc_GJEL_2552_MONOMER or MetaCyc_GJEL_2952_MONOMER or MetaCyc_GJEL_2960_MONOMER or MetaCyc_GJEL_3223_MONOMER or MetaCyc_GJEL_4533_MONOMER

440. MNXR64074_i, EC 1.1.1.100
   H(+) + a cis,cis-delta21,39-3-oxo-C58:2-[acp] + NADPH ⇌ a cis,cis-delta21,39-3-hydroxyC58:2-[acp] + NADP(+)  (intracellular)
   Genes: MetaCyc_GJEL_265_MONOMER or MetaCyc_GJEL_1561_MONOMER or MetaCyc_GJEL_1664_MONOMER or MetaCyc_GJEL_2081_MONOMER or MetaCyc_GJEL_2552_MONOMER or MetaCyc_GJEL_2952_MONOMER or MetaCyc_GJEL_2960_MONOMER or MetaCyc_GJEL_3223_MONOMER or MetaCyc_GJEL_4533_MONOMER

441. MNXR64085_i, EC 1.1.1.100
   H(+) + a cis,cis-delta11,29-3-oxo-C48:2-[acp] + NADPH ⇌ a cis,cis-delta11,29-3-hydroxy C48:2-[acp] + NADP(+)  (intracellular)
   Genes: MetaCyc_GJEL_265_MONOMER or MetaCyc_GJEL_1561_MONOMER or MetaCyc_GJEL_1664_MONOMER or MetaCyc_GJEL_2081_MONOMER or MetaCyc_GJEL_2552_MONOMER or MetaCyc_GJEL_2952_MONOMER or MetaCyc_GJEL_2960_MONOMER or MetaCyc_GJEL_3223_MONOMER or MetaCyc_GJEL_4533_MONOMER

442. MNXR64091_i, EC 1.1.1.100
   H(+) + a cis,cis-delta19,31-3-oxo-C50:2-[acp] + NADPH ⇌ a cis,cis-delta19,31-3-hydroxyC50:2-[acp] + NADP(+)  (intracellular)
   Genes: MetaCyc_GJEL_265_MONOMER or MetaCyc_GJEL_1561_MONOMER or MetaCyc_GJEL_1664_MONOMER or MetaCyc_GJEL_2081_MONOMER or MetaCyc_GJEL_2552_MONOMER or MetaCyc_GJEL_2952_MONOMER or MetaCyc_GJEL_2960_MONOMER or MetaCyc_GJEL_3223_MONOMER or MetaCyc_GJEL_4533_MONOMER

443. MNXR20965_i, EC 1.1.1.100
   H(+) + a 3-oxo-cis-Δ7-tetradecenoyl-[acp] + NADPH ⇌ a 3R-hydroxy cis Δ7-tetradecenoyl-[acp] + NADP(+)  (intracellular)
   Genes: MetaCyc_GJEL_265_MONOMER or MetaCyc_GJEL_1561_MONOMER or MetaCyc_GJEL_1664_MONOMER or MetaCyc_GJEL_2081_MONOMER or MetaCyc_GJEL_2552_MONOMER or MetaCyc_GJEL_2952_MONOMER or MetaCyc_GJEL_2960_MONOMER or MetaCyc_GJEL_3223_MONOMER or MetaCyc_GJEL_4533_MONOMER

444. MNXR20966_i, EC 4.2.1.59
   a 3R-hydroxy cis Δ7-tetradecenoyl-[acp] ⇌ a trans-Δ3-cis-Δ7-tetradecenoyl-[acp] + H2O  (intracellular)

445. MNXR23892_i, EC 1.1.1.100
   H(+) + a 3-oxo-cis-vaccenoyl-[acp] + NADPH ⇌ a (R)-3-hydroxy-cis-vaccenoyl-[acp] + NADP(+)  (intracellular)

446. MNXR23893_i, EC 4.2.1.59
   a (R)-3-hydroxy-cis-vaccenoyl-[acp] ⇌ a cis-vaccen-2-enoyl-[acp] + H2O  (intracellular)

447. RXN-14050
   1-pyrroline-3-hydroxy-5-carboxylate + NADP(+) + 2 H2O ⇌ NADPH + H(+) + 4-hydroxy-L-glutamate: C5H8NO5  (intracellular)
   Genes: MetaCyc_GJEL_651_MONOMER or MetaCyc_GJEL_1173_MONOMER or MetaCyc_GJEL_1174_MONOMER or MetaCyc_GJEL_1175_MONOMER

448. MNXR64031_i, EC 1.1.1.100
   H(+) + a cis,cis-delta13,25-3-oxo-C44:2-[acp] + NADPH ⇌ a cis,cis-delta13,25-3-hydroxyC44:2-[acp] + NADP(+)  (intracellular)
   Genes: MetaCyc_GJEL_265_MONOMER or MetaCyc_GJEL_1561_MONOMER or MetaCyc_GJEL_1664_MONOMER or MetaCyc_GJEL_2081_MONOMER or MetaCyc_GJEL_2552_MONOMER or MetaCyc_GJEL_2952_MONOMER or MetaCyc_GJEL_2960_MONOMER or MetaCyc_GJEL_3223_MONOMER or MetaCyc_GJEL_4533_MONOMER

449. MNXR23882_i, EC 1.1.1.100
   H(+) + NADPH + a 3-oxo-palmitoyl-[acp] ⇌ an (R)-3-hydroxypalmitoyl-[acp] + NADP(+)  (intracellular)

450. MNXR20008_i, EC 4.2.1.59
   H2O + a trans hexadecenoyl-[acp] ⇌ an (R)-3-hydroxypalmitoyl-[acp]  (intracellular)

451. MNXR64021_i, EC 1.1.1.100
   H(+) + a cis-delta11-3-oxo-C30:1-[acp] + NADPH ⇌ a cis-delta11-3-hydroxyC30:1-[acp] + NADP(+)  (intracellular)

452. MNXR64079_i, EC 1.1.1.100
   H(+) + a cis,cis-delta17,29-3-oxo-C48:2-[acp] + NADPH ⇌ a cis,cis-delta17,29-3-hydroxyC48:2-[acp] + NADP(+)  (intracellular)
   Genes: MetaCyc_GJEL_265_MONOMER or MetaCyc_GJEL_1561_MONOMER or MetaCyc_GJEL_1664_MONOMER or MetaCyc_GJEL_2081_MONOMER or MetaCyc_GJEL_2552_MONOMER or MetaCyc_GJEL_2952_MONOMER or MetaCyc_GJEL_2960_MONOMER or MetaCyc_GJEL_3223_MONOMER or MetaCyc_GJEL_4533_MONOMER

453. MNXR21506_i, EC 1.1.1.100
   H(+) + a 3-oxo-glutaryl-[acp] methyl ester + NADPH ⇌ a 3R-hydroxyglutaryl-[acp] methyl ester + NADP(+)  (intracellular)

454. MNXR23888_i, EC 1.1.1.100
   H(+) + a 3-oxo-petroslinoyl-[acp] + NADPH ⇌ a (R)-3-hydroxypetroselinoyl-[acp] + NADP(+)  (intracellular)

455. MNXR64039_i, EC 1.1.1.100
   H(+) + a cis-delta13-3-oxo-C32:1-[acp] + NADPH ⇌ a cis-delta13-3-hydroxyC32:1-[acp] + NADP(+)  (intracellular)

456. MNXR64051_i, EC 1.1.1.100
   H(+) + a cis-delta15-3-oxo-C34:1-[acp] + NADPH ⇌ a cis-delta15-3-hydroxyC34:1-[acp] + NADP(+)  (intracellular)

457. MNXR64059_i, EC 1.1.1.100
   H(+) + a cis,cis-delta19,37-3-oxo-C56:2-[acp] + NADPH ⇌ a cis,cis-delta19,37-3-hydroxy-C56:2-[acp] + NADP(+)  (intracellular)
   Genes: MetaCyc_GJEL_265_MONOMER or MetaCyc_GJEL_1561_MONOMER or MetaCyc_GJEL_1664_MONOMER or MetaCyc_GJEL_2081_MONOMER or MetaCyc_GJEL_2552_MONOMER or MetaCyc_GJEL_2952_MONOMER or MetaCyc_GJEL_2960_MONOMER or MetaCyc_GJEL_3223_MONOMER or MetaCyc_GJEL_4533_MONOMER

458. MNXR64065_i, EC 1.1.1.100
   H(+) + a cis,cis-delta15,27-3-oxo-C46:2-[acp] + NADPH ⇌ a cis,cis-delta15,27-3-hydroxyC46:2-[acp] + NADP(+)  (intracellular)
   Genes: MetaCyc_GJEL_265_MONOMER or MetaCyc_GJEL_1561_MONOMER or MetaCyc_GJEL_1664_MONOMER or MetaCyc_GJEL_2081_MONOMER or MetaCyc_GJEL_2552_MONOMER or MetaCyc_GJEL_2952_MONOMER or MetaCyc_GJEL_2960_MONOMER or MetaCyc_GJEL_3223_MONOMER or MetaCyc_GJEL_4533_MONOMER

459. MNXR64073_i, EC 1.1.1.100
   H(+) + a cis,cis-delta9,27-3-oxo-C46:2-[acp] + NADPH ⇌ a cis,cis-delta9,27-3-hydroxyC46:2-[acp] + NADP(+)  (intracellular)
   Genes: MetaCyc_GJEL_265_MONOMER or MetaCyc_GJEL_1561_MONOMER or MetaCyc_GJEL_1664_MONOMER or MetaCyc_GJEL_2081_MONOMER or MetaCyc_GJEL_2552_MONOMER or MetaCyc_GJEL_2952_MONOMER or MetaCyc_GJEL_2960_MONOMER or MetaCyc_GJEL_3223_MONOMER or MetaCyc_GJEL_4533_MONOMER

460. MNXR64052_i, EC 1.1.1.100
   H(+) + a cis-delta7-3-oxo-C26:1-[acp] + NADPH ⇌ a cis-delta7-3-hydroxyC26:1-[acp] + NADP(+)  (intracellular)

461. MNXR24130_i, EC 1.1.1.100
   H(+) + a 3-oxo-cis-Δ5-dodecenoyl-[acp] + NADPH ⇌ a 3R-hydroxy cis Δ5-dodecenoyl-[acp] + NADP(+)  (intracellular)
   Genes: MetaCyc_GJEL_265_MONOMER or MetaCyc_GJEL_1561_MONOMER or MetaCyc_GJEL_1664_MONOMER or MetaCyc_GJEL_2081_MONOMER or MetaCyc_GJEL_2552_MONOMER or MetaCyc_GJEL_2952_MONOMER or MetaCyc_GJEL_2960_MONOMER or MetaCyc_GJEL_3223_MONOMER or MetaCyc_GJEL_4533_MONOMER

462. MNXR24131_i, EC 4.2.1.59
   a trans-Δ3-cis-Δ5-dodecenoyl-[acp] + H2O ⇌ a 3R-hydroxy cis Δ5-dodecenoyl-[acp]  (intracellular)

463. MNXR64011_i, EC 1.1.1.100
   H(+) + a cis,cis-delta13,31-3-oxo-C50:2-[acp] + NADPH ⇌ a cis,cis-delta13,31-3-hydroxy C50:2-[acp] + NADP(+)  (intracellular)
   Genes: MetaCyc_GJEL_265_MONOMER or MetaCyc_GJEL_1561_MONOMER or MetaCyc_GJEL_1664_MONOMER or MetaCyc_GJEL_2081_MONOMER or MetaCyc_GJEL_2552_MONOMER or MetaCyc_GJEL_2952_MONOMER or MetaCyc_GJEL_2960_MONOMER or MetaCyc_GJEL_3223_MONOMER or MetaCyc_GJEL_4533_MONOMER

464. MNXR23868_i, EC 1.1.1.100
   H(+) + NADPH + a 3-oxo-octanoyl-[acp] ⇌ a (R)-3-hydroxyoctanoyl-[acp] + NADP(+)  (intracellular)

465. MNXR20007_i, EC 4.2.1.59
   H2O + a trans oct-2-enoyl-[acp] ⇌ a (R)-3-hydroxyoctanoyl-[acp]  (intracellular)

466. MNXR64037_i, EC 1.1.1.100
   H(+) + a cis,cis-delta9,21-3-oxo-C40:2-[acp] + NADPH ⇌ a cis,cis-delta9,21-3-hydroxyC40:2-[acp] + NADP(+)  (intracellular)
   Genes: MetaCyc_GJEL_265_MONOMER or MetaCyc_GJEL_1561_MONOMER or MetaCyc_GJEL_1664_MONOMER or MetaCyc_GJEL_2081_MONOMER or MetaCyc_GJEL_2552_MONOMER or MetaCyc_GJEL_2952_MONOMER or MetaCyc_GJEL_2960_MONOMER or MetaCyc_GJEL_3223_MONOMER or MetaCyc_GJEL_4533_MONOMER

467. MNXR64020_i, EC 2.3.1.41
   a cis-delta11-3-oxo-C30:1-[acp] + CO(2) + holo-[acyl-carrier protein] ⇌ a cis-delta9-C28:1-[acp] + a malonyl-[acp]  (intracellular)
   Genes: MetaCyc_GJEL_1259_MONOMER or MetaCyc_GJEL_1260_MONOMER or MetaCyc_GJEL_2811_MONOMER

468. MNXR64045_i, EC 2.3.1.41
   a cis-delta5-C24:1-[acp] + a malonyl-[acp] ⇌ a cis-delta7-3-oxo-C26:1-[acp] + CO(2) + holo-[acyl-carrier protein]  (intracellular)
   Genes: MetaCyc_GJEL_1259_MONOMER or MetaCyc_GJEL_1260_MONOMER or MetaCyc_GJEL_2811_MONOMER

469. MNXR37887_i, EC 3.1.2.14
   H2O + a palmitoyl-[acp] ⇌ H(+) + palmitate + holo-[acyl-carrier protein]  (intracellular)

470. MNXR37885_i, EC 2.3.1.41
   CO(2) + a 3-oxo-palmitoyl-[acp] + holo-[acyl-carrier protein] ⇌ a myristoyl-[acp] + a malonyl-[acp]  (intracellular)

471. MNXR63797_i, EC 2.3.1.41
   H(+) + a myristoyl-[acp] + malonyl-CoA ⇌ CoA + CO(2) + a 3-oxo-palmitoyl-[acp]  (intracellular)
   Genes: MetaCyc_GJEL_1259_MONOMER or MetaCyc_GJEL_1260_MONOMER or MetaCyc_GJEL_2811_MONOMER

472. MNXR64034_i, EC 2.3.1.41
   a cis-delta11-C30:1-[acp] + a malonyl-[acp] ⇌ a cis-delta13-3-oxo-C32:1-[acp] + CO(2) + holo-[acyl-carrier protein]  (intracellular)
   Genes: MetaCyc_GJEL_1259_MONOMER or MetaCyc_GJEL_1260_MONOMER or MetaCyc_GJEL_2811_MONOMER

473. MNXR63775_i, EC 3.1.2.14
   H2O + a stearoyl-[acp] ⇌ H(+) + stearate + holo-[acyl-carrier protein]  (intracellular)

474. MNXR64047_i, EC 2.3.1.41
   a cis-delta13-C32:1-[acp] + a malonyl-[acp] ⇌ a cis-delta15-3-oxo-C34:1-[acp] + CO(2) + holo-[acyl-carrier protein]  (intracellular)
   Genes: MetaCyc_GJEL_1259_MONOMER or MetaCyc_GJEL_1260_MONOMER or MetaCyc_GJEL_2811_MONOMER

475. MNXR64038_i, EC 2.3.1.41
   a cis-docos-3-enoyl-[acp] + a malonyl-[acp] ⇌ a cis-delta5-3-oxo-C24:1-[acp] + CO(2) + holo-[acyl-carrier protein]  (intracellular)
   Genes: MetaCyc_GJEL_1259_MONOMER or MetaCyc_GJEL_1260_MONOMER or MetaCyc_GJEL_2811_MONOMER

476. MNXR61508_i, EC 2.3.1.41
   CO(2) + a 3-oxoacyl-[acp] + holo-[acyl-carrier protein] ⇌ a malonyl-[acp] + acyl-[acyl-carrier protein]  (intracellular)
   Genes: MetaCyc_GJEL_1259_MONOMER or MetaCyc_GJEL_1260_MONOMER or MetaCyc_GJEL_2811_MONOMER

477. MNXR47463_i, EC 2.3.1.41
   CO(2) + an acetoacetyl-[acp] + holo-[acyl-carrier protein] ⇌ acetyl-[acyl-carrier protein] + a malonyl-[acp]  (intracellular)

478. MNXR62388_i, EC 2.3.1.180
   a 3-oxo-glutaryl-[acp] methyl ester + CoA + CO(2) ⇌ a malonyl-[acp] + malonyl-CoA methyl ester  (intracellular)

479. MNXR37931_i
   a cis-Δ3-decenoyl-[acp] + a malonyl-[acp] ⇌ a 3-oxo-cis-Δ5-dodecenoyl-[acp] + CO(2) + holo-[acyl-carrier protein]  (intracellular)

480. MNXR37790_i
   a 3-oxo-petroslinoyl-[acp] + CO(2) + holo-[acyl-carrier protein] ⇌ a Δ4-hexadecenoyl-[acp] + a malonyl-[acp]  (intracellular)

481. MNXR36778_i, EC 2.3.1.179
   a 3-oxo-cis-vaccenoyl-[acp] + CO(2) + holo-[acyl-carrier protein] ⇌ a palmitoleoyl-[acp] + a malonyl-[acp]  (intracellular)

482. MNXR62017_i, EC 2.3.1.39
   H(+) + holo-[acyl-carrier protein] + malonyl-CoA ⇌ CoA + a malonyl-[acp]  (intracellular)
   Genes: MetaCyc_GJEL_1559_MONOMER or MetaCyc_GJEL_3292_MONOMER

483. MNXR63793_i, EC 2.3.1.41
   H(+) + a hexanoyl-[acp] + malonyl-CoA ⇌ CoA + CO(2) + a 3-oxo-octanoyl-[acp]  (intracellular)
   Genes: MetaCyc_GJEL_1259_MONOMER or MetaCyc_GJEL_1260_MONOMER or MetaCyc_GJEL_2811_MONOMER

484. (S)-3-methyl-2-oxopentanoate:NAD+ 2-oxidoreductase (CoA-methylbutanoylating) (MNXR32040_i), EC 1.2.1.-, 1.2.1.25
   CoA + (S)-3-methyl-2-oxovalerate + NAD(+) ⇌ NADH(2-) + CO(2) + 2-methylbutanoyl-CoA  (intracellular)
   Genes: MetaCyc_GJEL_3477_MONOMER

485. MNXR23951_i, EC 1.3.1.9
   H(+) + NADH(2-) + a trans-Δ2-decenoyl-[acp] ⇌ a decanoyl-[acp] + NAD(+)  (intracellular)
   Genes: MetaCyc_GJEL_1940_MONOMER

486. MNXR23954_i, EC 1.3.1.9
   H(+) + NADH(2-) + a trans hexadecenoyl-[acp] ⇌ a palmitoyl-[acp] + NAD(+)  (intracellular)
   Genes: MetaCyc_GJEL_1940_MONOMER

487. MNXR23950_i, EC 1.3.1.9
   H(+) + NADH(2-) + a trans oct-2-enoyl-[acp] ⇌ an octanoyl-[acp] + NAD(+)  (intracellular)
   Genes: MetaCyc_GJEL_1940_MONOMER

488. MNXR23953_i, EC 1.3.1.9
   H(+) + NADH(2-) + a trans tetradec-2-enoyl-[acp] ⇌ a myristoyl-[acp] + NAD(+)  (intracellular)

489. MNXR23934_i, EC 1.3.1.9
   H(+) + NADH(2-) + a trans-octadec-2-enoyl-[acp] ⇌ a stearoyl-[acp] + NAD(+)  (intracellular)

490. MNXR23949_i, EC 1.3.1.9
   H(+) + NADH(2-) + a trans hex-2-enoyl-[acp] ⇌ a hexanoyl-[acp] + NAD(+)  (intracellular)

491. MNXR23952_i, EC 1.3.1.9
   H(+) + NADH(2-) + a trans dodec-2-enoyl-[acp] ⇌ a dodecanoyl-[acp] + NAD(+)  (intracellular)

492. acyl-[acyl-carrier-protein]:NAD+ oxidoreductase (MNXR56671_i), EC 1.3.1.9
   H(+) + NADH(2-) + a trans-2-enoyl-[acyl-carrier protein] ⇌ NAD(+) + acyl-[acyl-carrier protein]  (intracellular)
   Genes: MetaCyc_GJEL_1940_MONOMER

493. MNXR22908_i, EC 1.1.1.1
   H(+) + NADH(2-) + 2-methylbutanal ⇌ 2-methylbutan-1-ol + NAD(+)  (intracellular)
   Genes: MetaCyc_GJEL_1357_MONOMER or MetaCyc_GJEL_2827_MONOMER or MetaCyc_GJEL_3361_MONOMER

494. MNXR22689_i, EC 1.1.1.1
   H(+) + NADH(2-) + 3-indoleglycolaldehyde ⇌ NAD(+) + indole-3-glycol  (intracellular)
   Genes: MetaCyc_GJEL_1357_MONOMER or MetaCyc_GJEL_2827_MONOMER or MetaCyc_GJEL_3361_MONOMER

495. MNXR21032_i, EC 1.1.1.1
   H(+) + NADH(2-) + (5-hydroxyindol-3-yl)acetaldehyde ⇌ NAD(+) + 5-hydroxytryptophol  (intracellular)
   Genes: MetaCyc_GJEL_1357_MONOMER or MetaCyc_GJEL_2827_MONOMER or MetaCyc_GJEL_3361_MONOMER

496. 3-Methylbutanol:NAD(P) oxidoreductase (MNXR16261_i), EC 1.1.1.1, 1.1.1.265
   H(+) + NADH(2-) + 3-methylbutanal ⇌ isoamylol + NAD(+)  (intracellular)
   Genes: MetaCyc_GJEL_1357_MONOMER or MetaCyc_GJEL_2827_MONOMER or MetaCyc_GJEL_3361_MONOMER

497. RXN66-478
   phytol + NAD(+) ⇌ phytenal: C20H38O + NADH(2-) + H(+)  (intracellular)
   Genes: MetaCyc_GJEL_1357_MONOMER or MetaCyc_GJEL_2827_MONOMER or MetaCyc_GJEL_3361_MONOMER

498. MNXR21100_i, EC 1.1.1.1
   H(+) + NADH(2-) + 3-methoxy-4-hydroxyphenylglycolaldehyde ⇌ 3-methoxy-4-hydroxyphenylglycol + NAD(+)  (intracellular)
   Genes: MetaCyc_GJEL_1357_MONOMER or MetaCyc_GJEL_2827_MONOMER or MetaCyc_GJEL_3361_MONOMER

499. Secondary_alcohol:NAD+ oxidoreductase (MNXR8926_i), EC 1.1.1.1, 1.1.1.-
   H(+) + NADH(2-) + ketone ⇌ a secondary alcohol + NAD(+)  (intracellular)
   Genes: MetaCyc_GJEL_1357_MONOMER or MetaCyc_GJEL_2827_MONOMER or MetaCyc_GJEL_3361_MONOMER

500. MNXR22914_i, EC 1.1.1.1
   H(+) + NADH(2-) + 3-methylthiopropanal ⇌ 3-methylthiopropanol + NAD(+)  (intracellular)
   Genes: MetaCyc_GJEL_1357_MONOMER or MetaCyc_GJEL_2827_MONOMER or MetaCyc_GJEL_3361_MONOMER

501. MNXR62331_i, EC 1.2.1.27
   H(+) + NADH(2-) + bicarbonate + propanoyl-CoA ⇌ CoA + H2O + NAD(+) + (S)-methylmalonate semialdehyde  (intracellular)

502. RXN-14056
   (R)-methylmalonate-semialdehyde ⇌ (S)-methylmalonate semialdehyde  (intracellular)

503. MNXR26379_i, EC 1.17.1.4
   2 H(+) + NADH(2-) + urate ⇌ 9H-xanthine + H2O + NAD(+)  (intracellular)

504. L-gulonolactone oxidase (MNXR26543_i), EC 1.1.3.8
   H(+) + ascorbate + hydrogen peroxide ⇌ dioxygen + L-gulono-1,4-lactone  (intracellular)
   Genes: MetaCyc_GJEL_3376_MONOMER

505. MNXR22261_i, EC 1.4.3.19
   H(+) + 2-iminoacetate + hydrogen peroxide ⇌ glycine + dioxygen  (intracellular)
   Genes: MetaCyc_GJEL_124_MONOMER

506. acetyl-phosphate ammonia:thioredoxin disulfide oxidoreductase(glycine-forming) (MNXR8038_i), EC 1.21.4.2
   H(+) + thioredoxin + glycine + phosphate ⇌ thioredoxin disulfide + NH4(+) + H2O + acetyl phosphate(2-)  (intracellular)

507. MNXR37222_i, EC 2.5.1.61
   4 H(+) + H2O + 4 porphobilinogen(1-) ⇌ 4 H(+) + 4 NH4(+) + hydroxymethylbilane  (intracellular)
   Genes: MetaCyc_GJEL_3943_MONOMER

508. MNXR32575_i, EC 4.2.1.75
   H2O + uroporphyrinogen III(8-) ⇌ hydroxymethylbilane  (intracellular)
   Genes: MetaCyc_GJEL_3942_MONOMER

509. MNXR63926_i, EC 1.11.1.15
   thioredoxin + alkyl hydroperoxide ⇌ thioredoxin disulfide + H2O + a primary alcohol  (intracellular)
   Genes: MetaCyc_GJEL_4113_MONOMER or MetaCyc_GJEL_346_MONOMER or MetaCyc_GJEL_1379_MONOMER

510. Glycerophosphodiester glycerophosphohydrolase (MNXR59196_i), EC 3.1.4.46
   H2O + glycerol 1-phosphodiester ⇌ H(+) + sn-glycerol 3-phosphate(2-) + a primary alcohol  (intracellular)
   Genes: MetaCyc_GJEL_916_MONOMER or MetaCyc_GJEL_2404_MONOMER

511. MNXR61450_i, EC 1.11.1.15
   [protein]-disulfide + H2O + a primary alcohol ⇌ alkyl hydroperoxide + 2 peptidyl-cysteine  (intracellular)
   Genes: MetaCyc_GJEL_346_MONOMER or MetaCyc_GJEL_1379_MONOMER

512. MNXR57437_i, EC 1.11.2.3
   A + alkyl hydroperoxide ⇌ 2 a primary alcohol  (intracellular)
   Genes: MetaCyc_GJEL_2354_MONOMER

513. phosphate-monoester phosphohydrolase (MNXR56440_i), EC 3.1.3.1, 3.1.3.2
   a primary alcohol + phosphate ⇌ phosphate monoester (0) + H2O  (intracellular)
   Genes: MetaCyc_GJEL_505_MONOMER

514. MNXR61487_i, EC 2.1.1.63
   a DNA containing 6-O-methylguanine + peptidyl-cysteine ⇌ DNA (without 6-O-methylguanine) + a protein-S-methyl-L-cysteine  (intracellular)
   Genes: MetaCyc_GJEL_198_MONOMER or MetaCyc_GJEL_2033_MONOMER or MetaCyc_GJEL_2035_MONOMER or MetaCyc_GJEL_2935_MONOMER

515. UDP-galactose:sn-glycerol-3-phosphate 2-alpha-D-galactosyltransferase (MNXR59194_i), EC 2.4.1.137
   H(+) + UDP + 2-(alpha-D-galactosyl)-sn-glycerol 3-phosphate(2-) ⇌ sn-glycerol 3-phosphate(2-) + UDP-alpha-D-galactose  (intracellular)
   Genes: MetaCyc_GJEL_554_MONOMER

516. MNXR63856_i
   sn-glycerol 1-phosphate(2-) + a diacylglycerol prolipoprotein ⇌ a prolipoprotein + sn-glycerol 3-phosphate(2-)  (intracellular)
   Genes: MetaCyc_GJEL_465_MONOMER

517. MNXR61799_i, EC 3.4.23.36
   a prolipoprotein + H2O ⇌ a cleaved lipoprotein signal peptide + lipoprotein  (intracellular)
   Genes: MetaCyc_GJEL_1500_MONOMER or MetaCyc_GJEL_1501_MONOMER

518. MNXR63863_i, EC 3.4.21.-
   a peptide ⇌ a cleaved lipoprotein signal peptide + H2O  (intracellular)
   Genes: MetaCyc_GJEL_4115_MONOMER

519. MNXR64198_i
   thioredoxin ⇌ thioredoxin disulfide + 2 e(-)  (intracellular)

520. MNXR61474_i, EC 1.8.4.12
   thioredoxin + a protein-L-methionine-(R)-S-oxide ⇌ thioredoxin disulfide + H2O + L-methionine zwitterion  (intracellular)
   Genes: MetaCyc_GJEL_2742_MONOMER

521. MNXR37815_i, EC 2.1.1.151
   H(+) + S-adenosyl-L-homocysteine + cobalt-precorrin-3 ⇌ S-adenosyl-L-methionine + cobalt-precorrin-2  (intracellular)
   Genes: MetaCyc_GJEL_3424_MONOMER

522. MNXR5286_i, EC 2.1.1.107
   H(+) + 2 S-adenosyl-L-homocysteine + precorrin-2(7-) ⇌ 2 S-adenosyl-L-methionine + uroporphyrinogen III(8-)  (intracellular)
   Genes: MetaCyc_GJEL_618_MONOMER or MetaCyc_GJEL_3418_MONOMER or MetaCyc_GJEL_3419_MONOMER

523. MNXR37817_i, EC 2.1.1.133
   S-adenosyl-L-homocysteine + cobalt-precorrin-5A ⇌ S-adenosyl-L-methionine + cobalt-precorrin-4  (intracellular)
   Genes: MetaCyc_GJEL_3423_MONOMER

524. MNXR37816_i, EC 2.1.1.131
   H(+) + S-adenosyl-L-methionine + cobalt-precorrin-3 ⇌ S-adenosyl-L-homocysteine + cobalt-precorrin-4  (intracellular)
   Genes: MetaCyc_GJEL_2729_MONOMER

525. MNXR49698_i, EC 2.1.1.-
   S-adenosyl-L-homocysteine + a methylated methyl acceptor ⇌ S-adenosyl-L-methionine + a demethylated methyl acceptor  (intracellular)

526. MNXR36765_i, EC 2.1.1.131
   2 H(+) + precorrin-4(8-) + S-adenosyl-L-homocysteine ⇌ S-adenosyl-L-methionine + precorrin-3B  (intracellular)
   Genes: MetaCyc_GJEL_2729_MONOMER

527. S-adenosyl-L-methionine:tRNA 5-methylaminomethyl-2-thiouridine methyltransferase (MNXR59168_i), EC 2.1.1.61
   H(+) + S-adenosyl-L-homocysteine + tRNA containing 5-methylaminomethyl-2-thiouridylate ⇌ S-adenosyl-L-methionine + a tRNA containing 5-aminomethyl-2-thiouridine  (intracellular)
   Genes: MetaCyc_GJEL_3859_MONOMER

528. MNXR61807_i, EC 3.4.24.-, 3.4.24.55, 3.4.24.76, 3.4.24.77
   H2O + protein polypeptide chain ⇌ a peptide  (intracellular)
   Genes: MetaCyc_GJEL_674_MONOMER or MetaCyc_GJEL_1951_MONOMER or MetaCyc_GJEL_3840_MONOMER

529. MNXR61783_i, EC 3.4.21.83, 3.4.24.16, 3.4.24.70
   oligopeptide ⇌ a peptide  (intracellular)
   Genes: MetaCyc_GJEL_674_MONOMER or MetaCyc_GJEL_1951_MONOMER or MetaCyc_GJEL_3840_MONOMER

530. MNXR61809_i, EC 3.4.24.57
   H2O + a O-sialoglycoprotein ⇌ a peptide  (intracellular)
   Genes: MetaCyc_GJEL_142_MONOMER

531. MNXR61747_i, EC 3.4.11.5
   L-proline + a peptide ⇌ a L-prolyl peptide + H2O  (intracellular)
   Genes: MetaCyc_GJEL_3218_MONOMER

532. MNXR61786_i, EC 3.4.21.89
   H2O + a peptide with a leader sequence ⇌ a leader sequence + a peptide  (intracellular)
   Genes: MetaCyc_GJEL_4115_MONOMER or MetaCyc_GJEL_1574_MONOMER or MetaCyc_GJEL_3274_MONOMER

533. MNXR62346_i, EC 3.5.1.104
   H2O + peptidoglycan ⇌ H(+) + a deacetylated peptidoglycan + acetate  (intracellular)
   Genes: MetaCyc_GJEL_3228_MONOMER

534. O3-Acetyl-L-serine acetate-lyase (adding hydrogen sulfide) (MNXR15376_i), EC 2.5.1.47
   2 H(+) + acetate + L-selenocysteine zwitterion ⇌ H(+) + O-acetyl-L-serine zwitterion + hydrogen selenide  (intracellular)
   Genes: MetaCyc_GJEL_104_MONOMER

535. phenyl acetate acetylhydrolase (MNXR35585_i), EC 3.1.1.2
   H2O + phenyl acetate ⇌ H(+) + acetate + phenol  (intracellular)
   Genes: MetaCyc_GJEL_2663_MONOMER

536. MNXR64195_i, EC 2.7.8.-
   a prenyl-P-P-GlcNAc-ManNAc-P-Gro-(P-Gro)m-(Glc)n + peptidoglycan ⇌ a peptidoglycan-P-GlcNAc-ManNAc-P-Gro-(P-Gro)m(Glc)n + ditrans,octacis-undecaprenyl phosphate  (intracellular)

537. MNXR63920_i, EC 2.4.1.129
   H(+) + a peptidoglycan dimer (meso-diaminopimelate containing) + Undecaprenyl diphosphate ⇌ 2 N-acetylmuramoyl-L-alanyl-D-glutamyl-meso-2,6-diaminopimelyl-D-alanyl-D-alanine-diphosphoundecaprenyl-N-acetylglucosamine  (intracellular)
   Genes: MetaCyc_GJEL_1474_MONOMER

538. MNXR61613_i, EC 2.7.3.9
   pyruvate + 3'-phospho-L-histidine ⇌ a [protein]-L-histidine + phosphoenolpyruvate  (intracellular)
   Genes: MetaCyc_GJEL_2373_MONOMER or MetaCyc_GJEL_2374_MONOMER

539. MNXR19579_i, EC 2.7.13.3
   H(+) + a protein N-phospho-L-histidine + ADP ⇌ ATP + a [protein]-L-histidine  (intracellular)
   Genes: MetaCyc_GJEL_394_MONOMER or MetaCyc_GJEL_611_MONOMER or MetaCyc_GJEL_858_MONOMER or MetaCyc_GJEL_1189_MONOMER or MetaCyc_GJEL_1336_MONOMER or MetaCyc_GJEL_1615_MONOMER or MetaCyc_GJEL_1733_MONOMER or MetaCyc_GJEL_1767_MONOMER or MetaCyc_GJEL_2166_MONOMER or MetaCyc_GJEL_2340_MONOMER or MetaCyc_GJEL_2765_MONOMER or MetaCyc_GJEL_2791_MONOMER or MetaCyc_GJEL_2884_MONOMER or MetaCyc_GJEL_2932_MONOMER or MetaCyc_GJEL_3323_MONOMER or MetaCyc_GJEL_3663_MONOMER or MetaCyc_GJEL_3668_MONOMER or MetaCyc_GJEL_4090_MONOMER or MetaCyc_GJEL_4207_MONOMER or MetaCyc_GJEL_4539_MONOMER or MetaCyc_GJEL_4544_MONOMER or MetaCyc_GJEL_4621_MONOMER

540. MNXR62005_i, EC 2.7.1.69
   3'-phospho-L-histidine + alpha-lactose ⇌ lactose 6-phosphate + a [protein]-L-histidine  (intracellular)
   Genes: MetaCyc_GJEL_1910_MONOMER or MetaCyc_GJEL_2368_MONOMER or MetaCyc_GJEL_3870_MONOMER

541. MNXR61950_i, EC 2.7.1.69
   H2O + a [protein]-L-histidine + D-fructofuranose 1-phosphate(2-) ⇌ keto-D-fructose + 3'-phospho-L-histidine  (intracellular)
   Genes: MetaCyc_GJEL_1910_MONOMER or MetaCyc_GJEL_2368_MONOMER or MetaCyc_GJEL_3870_MONOMER

542. MNXR37417_i, EC 2.7.1.4
   H(+) + ADP + beta-D-fructofuranose 6-phosphate(2-) ⇌ keto-D-fructose + ATP  (intracellular)
   Genes: MetaCyc_GJEL_683_MONOMER or MetaCyc_GJEL_2252_MONOMER

543. MNXR61610_i, EC 2.7.1.69
   sucrose + 3'-phospho-L-histidine ⇌ a [protein]-L-histidine + sugar phosphate  (intracellular)
   Genes: MetaCyc_GJEL_1910_MONOMER or MetaCyc_GJEL_2368_MONOMER or MetaCyc_GJEL_3870_MONOMER

544. 3-mercaptopyruvate:cyanide sulfurtransferase (MNXR3449_i), EC 2.8.1.2
   H(+) + pyruvate + isothiocyanic acid ⇌ H(+) + 3-mercaptopyruvate + hydrogen cyanide  (intracellular)
   Genes: MetaCyc_GJEL_2173_MONOMER

545. MNXR23960_i
   4 diphosphate(3-) + D-phenylalanyl-L-prolyl-L-valyl-L-ornithyl-L-leucyl-[NRPS-pcp] + 4 AMP + 4 an NRPS containing a [peptidyl-carrier-protein] domain ⇌ L-ornithinium(1+) + D-phenylalanyl-[NRPS-pcp] + L-proline + L-leucine zwitterion + L-valine zwitterion + 4 ATP + 4 an NRPS containing a [peptidyl-carrier-protein] domain  (intracellular)

546. MNXR23959_i
   ATP + an NRPS containing a [peptidyl-carrier-protein] domain + L-phenylalanine ⇌ diphosphate(3-) + D-phenylalanyl-[NRPS-pcp] + AMP  (intracellular)

547. GTP:GTP guanylyltransferase (MNXR8828_i), EC 2.7.7.65
   2 diphosphate(3-) + c-di-GMP(2-) ⇌ 2 GTP  (intracellular)
   Genes: MetaCyc_GJEL_4050_MONOMER

548. RXN66-483
   a 2-methyl branched 2,3,4-saturated fatty acid: + CoA + ATP ⇌ a 2-methyl branched 2,3,4-saturated fatty acyl-CoA: + diphosphate(3-) + AMP  (intracellular)
   Genes: MetaCyc_GJEL_946_MONOMER or MetaCyc_GJEL_2966_MONOMER or MetaCyc_GJEL_287_MONOMER or MetaCyc_GJEL_458_MONOMER or MetaCyc_GJEL_1011_MONOMER or MetaCyc_GJEL_4038_MONOMER

549. MNXR2015_i, EC 6.2.1.3
   diphosphate(3-) + AMP + linoleoyl-CoA(4-) ⇌ CoA + linoleate + ATP  (intracellular)
   Genes: MetaCyc_GJEL_946_MONOMER or MetaCyc_GJEL_2966_MONOMER or MetaCyc_GJEL_287_MONOMER or MetaCyc_GJEL_458_MONOMER or MetaCyc_GJEL_1011_MONOMER or MetaCyc_GJEL_4038_MONOMER

550. MNXR64141_i, EC 6.2.1.-
   diphosphate(3-) + AMP + a 3-methyl-branched 2,3,4-saturated fatty acyl-CoA ⇌ CoA + ATP + a 3-methyl-branched 2,3,4-saturated fatty acid  (intracellular)
   Genes: MetaCyc_GJEL_946_MONOMER or MetaCyc_GJEL_2966_MONOMER or MetaCyc_GJEL_287_MONOMER or MetaCyc_GJEL_458_MONOMER or MetaCyc_GJEL_1011_MONOMER or MetaCyc_GJEL_4038_MONOMER

551. MNXR22988_i, EC 6.2.1.3
   diphosphate(3-) + AMP + acyl-CoA ⇌ CoA + ATP + oleate  (intracellular)
   Genes: MetaCyc_GJEL_946_MONOMER or MetaCyc_GJEL_2966_MONOMER or MetaCyc_GJEL_287_MONOMER or MetaCyc_GJEL_458_MONOMER or MetaCyc_GJEL_1011_MONOMER or MetaCyc_GJEL_4038_MONOMER

552. MNXR22237_i, EC 3.1.1.1
   H2O + an all-trans-retinyl ester ⇌ oleate + all-trans-retinol  (intracellular)
   Genes: MetaCyc_GJEL_4376_MONOMER or MetaCyc_GJEL_509_MONOMER or MetaCyc_GJEL_2260_MONOMER or MetaCyc_GJEL_2485_MONOMER or MetaCyc_GJEL_3638_MONOMER

553. MNXR2010_i, EC 6.2.1.3
   diphosphate(3-) + AMP + oleoyl-CoA(4-) ⇌ CoA + ATP + oleate  (intracellular)
   Genes: MetaCyc_GJEL_946_MONOMER or MetaCyc_GJEL_2966_MONOMER or MetaCyc_GJEL_287_MONOMER or MetaCyc_GJEL_458_MONOMER or MetaCyc_GJEL_1011_MONOMER or MetaCyc_GJEL_4038_MONOMER

554. MNXR22341_i, EC 6.2.1.3
   diphosphate(3-) + AMP + 3-[(3aS,4S,7aS)-7a-methyl-1,5-dioxo-octahydro-1H-inden-4-yl]propanoyl-CoA ⇌ CoA + ATP + 9,17-dioxo-1,2,3,4,10,19-hexanorandrostan-5-oate  (intracellular)
   Genes: MetaCyc_GJEL_946_MONOMER or MetaCyc_GJEL_2966_MONOMER or MetaCyc_GJEL_287_MONOMER or MetaCyc_GJEL_458_MONOMER or MetaCyc_GJEL_1011_MONOMER or MetaCyc_GJEL_4038_MONOMER

555. MNXR55347_i, EC 6.2.1.3
   diphosphate(3-) + AMP + α-linolenoyl-CoA ⇌ CoA + ATP + alpha-linolenate  (intracellular)
   Genes: MetaCyc_GJEL_946_MONOMER or MetaCyc_GJEL_2966_MONOMER or MetaCyc_GJEL_287_MONOMER or MetaCyc_GJEL_458_MONOMER or MetaCyc_GJEL_1011_MONOMER or MetaCyc_GJEL_4038_MONOMER

556. MNXR62670_i, EC 6.2.1.3
   2 H(+) + 3-oxocholest-4-en-26-oate + CoA + ATP ⇌ diphosphate(3-) + AMP + 3-oxocholest-4-en-26-oyl-CoA  (intracellular)
   Genes: MetaCyc_GJEL_946_MONOMER or MetaCyc_GJEL_2966_MONOMER or MetaCyc_GJEL_287_MONOMER or MetaCyc_GJEL_458_MONOMER or MetaCyc_GJEL_1011_MONOMER or MetaCyc_GJEL_4038_MONOMER

557. MNXR62726_i, EC 6.2.1.3
   diphosphate(3-) + AMP + eicosapentaenoyl-CoA ⇌ CoA + all-cis-5,8,11,14,17-icosapentaenoate + ATP  (intracellular)
   Genes: MetaCyc_GJEL_946_MONOMER or MetaCyc_GJEL_2966_MONOMER or MetaCyc_GJEL_287_MONOMER or MetaCyc_GJEL_458_MONOMER or MetaCyc_GJEL_1011_MONOMER or MetaCyc_GJEL_4038_MONOMER

558. MNXR1994_i, EC 6.2.1.3
   caprate + CoA + ATP ⇌ diphosphate(3-) + AMP + decanoyl-CoA  (intracellular)
   Genes: MetaCyc_GJEL_946_MONOMER or MetaCyc_GJEL_2966_MONOMER

559. MNXR2041_i, EC 6.2.1.2, 6.2.1.3
   diphosphate(3-) + AMP + octanoyl-CoA(4-) ⇌ CoA + ATP + octanoate  (intracellular)
   Genes: MetaCyc_GJEL_946_MONOMER or MetaCyc_GJEL_2966_MONOMER

560. RXN66-480
   phytenate: C20H37O2 + ATP + CoA ⇌ phytenoyl-CoA: C41H68N7O17P3S + AMP + diphosphate(3-)  (intracellular)
   Genes: MetaCyc_GJEL_946_MONOMER or MetaCyc_GJEL_2966_MONOMER or MetaCyc_GJEL_287_MONOMER or MetaCyc_GJEL_458_MONOMER or MetaCyc_GJEL_1011_MONOMER or MetaCyc_GJEL_4038_MONOMER